One subsystem of 273121.8 (emmamglass/PATHGENN), a genome-scale metabolic model of Wolinella succinogenes DSM 1740: 9 reactions and 24 genes.
The model file names no subsystems; reactions are grouped by the subsystem or pathway that their identifiers have in BiGG, VMH, KEGG or MetaCyc, so a group may be only a fragment of its pathway.
Identifiers like srm:SRM_01329 are KEGG genes, often of other species, which seem to stand in for this genome's matching genes.

reaction | equation | compartment | EC | gene rule | PMID
CHLREDRAFT_179884 aminotransferase-like protein [SP:A8JGE3_CHLRE] | Selenocysteine + AH2 <=> L-Alanine + Selenide + A | cytosol | 4.4.1.16 | srm:SRM_01329 | -
Hydrogen selenide:NADP+ oxidoreductase | Selenite + 3 NADPH + 4 H+ <=> 3 H2O + 3 NADP + Selenide | cytosol | 1.8.1.-, 1.8.1.9 | goq:ACH46_10195 or wsu:WS0327 or lpil:LIP_0504 or bug:BC1001_1598 or wsu:WS0454 | -
Selenide,Water Dikinase | H2O + ATP + Selenide <=> Phosphate + AMP + H+ + Selenophosphate | cytosol | 2.7.9.3 | wsu:WS0997 | -
Selenocysteine synthase | Selenophosphate + L-Seryl-tRNA(Sec) <=> L-Selenocysteinyl-tRNA(Sec) + Phosphate + 2 H+ | cytosol | 2.9.1.1 | wsu:WS0840 | -
ATP:selenate adenylyltransferase | Selenate + ATP <=> PPi + Adenylylselenate | cytosol | 2.7.7.4 | mcg:GL4_0888 or pmob:HG718_01310 or kna:B0W47_02390 or wsu:WS1938 or sno:Snov_3279 or wsu:WS1009 or ccoi:YSU_00810 or cac:CA_C0110 or wsu:WS1008 or bra:BRADO1063 | -
methaneselenol:NADP+ oxidoreductase | Methylselenic acid + 2 NADPH + 3 H+ <=> Methaneselenol + 2 H2O + 2 NADP | cytosol | 1.8.1.9 | goq:ACH46_10195 or wsu:WS0327 or lpil:LIP_0504 or bug:BC1001_1598 or wsu:WS0454 | -
Selenocystathionine L-homocysteine-lyase (deaminating) | Selenocystathionine + H2O <=> NH3 + Pyruvate + Selenohomocysteine | cytosol | 4.4.1.8 | wsu:WS0402 | -
5-methyltetrahydropteroyltri-L-glutamate:L-selenohomocysteine Se-methyltransferase | 5-Methyltetrahydropteroyltri-L-glutamate + Selenohomocysteine <=> Tetrahydropteroyltri-L-glutamate + Selenomethionine | cytosol | 2.1.1.13, 2.1.1.14 | wsu:WS1234 or wsu:WS0269 or wsu:WS1831 or daa:AKL17_2636 | -
Selenomethionine:tRNAMet ligase (AMP-forming) | ATP + 2 H+ + Selenomethionine + tRNA(Met) <=> Selenomethionyl-tRNA(Met) + PPi + AMP | cytosol | 6.1.1.10 | wsu:WS0217 | -

Genes: srm:SRM_01329, wsu:WS1234, wsu:WS0269, wsu:WS1831, daa:AKL17_2636, mcg:GL4_0888, pmob:HG718_01310, kna:B0W47_02390, wsu:WS1938, sno:Snov_3279, wsu:WS1009, ccoi:YSU_00810, cac:CA_C0110, wsu:WS1008, bra:BRADO1063, wsu:WS0840, goq:ACH46_10195, wsu:WS0327, lpil:LIP_0504, bug:BC1001_1598, wsu:WS0454, wsu:WS0217, wsu:WS0997, wsu:WS0402

Subsystem: Selenocompound metabolism